Lipopolysaccharide biosynthesis - Burkholderia sp. FERM BP-3421
KEGG pathway burf00540
Organism: Burkholderia sp. FERM BP-3421 (Prokaryotes > Bacteria > Betaproteobacteria > Burkholderia)
Derived from the reference map by orthology, which does not show that the pathway is active here.
Only part of this genome's gene assignments is listed here.
Class: Metabolism > Glycan biosynthesis and metabolism

Lipopolysaccharide (LPS) is the major component of the outer membrane of Gram-negative bacteria consisting of three domains: a hydrophobic anchor called lipid A, a non-repeating core oligosaccharide (OS) and a repetitive glycan polymer called O-antigen or O-polysaccharide (O-PS). The enzymes for the biosynthesis of lipid A are well conserved among Gram-negative bacterial species. The core OS connecting lipid A with O-antigen is divided into inner and outer parts. Five core types, K-12 and R1-R4, are identified in Escherichia coli, with the common inner part composed of Kdo (ketodeoxyoctulosonic acid) and Hep (heptose) residues and the outer part made of various sugar residues. O-antigen is the most variable part used for serotyping of pathogenic Escherichia coli, where about 170 types are known. All three domains are involved in toxicity, pathogenicity, antimicrobial resistance and other activities.

KDO2-lipid A biosynthesis, Raetz pathway, LpxL-LpxM type (module M00060, partly present):
1. UDP-N-acetyl-alpha-D-glucosamine => UDP-3-O-(3-hydroxytetradecanoyl)-N-acetylglucosamine. (3R)-3-Hydroxytetradecanoyl-[acyl-carrier protein] + UDP-N-acetyl-alpha-D-glucosamine <=> Acyl-carrier protein + UDP-3-O-(3-hydroxytetradecanoyl)-N-acetylglucosamine (R04567, EC 2.3.1.129). Catalysed by UDP-N-acetylglucosamine acyltransferase: lpxA (Bsp3421_003885).
2. UDP-3-O-(3-hydroxytetradecanoyl)-N-acetylglucosamine => UDP-3-O-(3-hydroxytetradecanoyl)-D-glucosamine. UDP-3-O-(3-hydroxytetradecanoyl)-N-acetylglucosamine + H2O <=> UDP-3-O-(3-hydroxytetradecanoyl)-D-glucosamine + Acetate (R04587, EC 3.5.1.108). Catalysed by UDP-3-O-[3-hydroxymyristoyl] N-acetylglucosamine deacetylase: lpxC (Bsp3421_006467).
3. UDP-3-O-(3-hydroxytetradecanoyl)-D-glucosamine => UDP-2,3-bis(3-hydroxytetradecanoyl)glucosamine. UDP-3-O-(3-hydroxytetradecanoyl)-D-glucosamine + (3R)-3-Hydroxytetradecanoyl-[acyl-carrier protein] <=> UDP-2,3-bis(3-hydroxytetradecanoyl)glucosamine + Acyl-carrier protein (R04550, EC 2.3.1.191). Catalysed by UDP-3-O-[3-hydroxymyristoyl] glucosamine N-acyltransferase: lpxD (Bsp3421_003883).
4. UDP-2,3-bis(3-hydroxytetradecanoyl)glucosamine => Lipid X. Reaction R04549.
5. UDP-2,3-bis(3-hydroxytetradecanoyl)glucosamine + Lipid X => Lipid A disaccharide. UDP-2,3-bis(3-hydroxytetradecanoyl)glucosamine + Lipid X <=> UDP + Lipid A disaccharide (R04606, EC 2.4.1.182). Catalysed by lipid-A-disaccharide synthase: lpxB (Bsp3421_003886).
6. Lipid A disaccharide => 2,3,2'3'-Tetrakis(3-hydroxytetradecanoyl)-D-glucosaminyl-1,6-beta-D-glucosamine 1,4'-bisphosphate. ATP + Lipid A disaccharide <=> ADP + 2,3,2'3'-Tetrakis(3-hydroxytetradecanoyl)-D-glucosaminyl-1,6-beta-D-glucosamine 1,4'-bisphosphate (R04657, EC 2.7.1.130). Catalysed by tetraacyldisaccharide 4'-kinase: lpxK (Bsp3421_005245).
7. 2,3,2'3'-Tetrakis(3-hydroxytetradecanoyl)-D-glucosaminyl-1,6-beta-D-glucosamine 1,4'-bisphosphate => 3-Deoxy-D-manno-octulosonyl-lipid IV(A). 2,3,2'3'-Tetrakis(3-hydroxytetradecanoyl)-D-glucosaminyl-1,6-beta-D-glucosamine 1,4'-bisphosphate + CMP-3-deoxy-D-manno-octulosonate <=> 3-Deoxy-D-manno-octulosonyl-lipid IV(A) + CMP (R04658, EC 2.4.99.12). Catalysed by 3-deoxy-D-manno-octulosonic-acid transferase: waaA (Bsp3421_003271).
8. 3-Deoxy-D-manno-octulosonyl-lipid IV(A) => KDO2-lipid IVA. 3-Deoxy-D-manno-octulosonyl-lipid IV(A) + CMP-3-deoxy-D-manno-octulosonate <=> KDO2-lipid IVA + CMP (R05074, EC 2.4.99.13). Catalysed by 3-deoxy-D-manno-octulosonic-acid transferase: waaA.
9. KDO2-lipid IVA => Lauroyl-KDO2-lipid IV(A). Dodecanoyl-[acyl-carrier protein] + KDO2-lipid IVA <=> Lauroyl-KDO2-lipid IV(A) + Acyl-carrier protein (R05146, EC 2.3.1.241). Catalysed by Kdo2-lipid IVA lauroyltransferase/acyltransferase: Bsp3421_004179, Bsp3421_005849.
10. Lauroyl-KDO2-lipid IV(A) => KDO2-lipid A. Reaction R05075.

Further reactions:
* Lipid IVB => Deacyl-lipid IVB. Lipid IVB + H2O <=> Deacyl-lipid IVB + (R)-3-Hydroxymyristic acid (R12198, EC 3.1.1.-). Catalysed by lipid A 3-O-deacylase: Bsp3421_005551.
* 2,3,2'3'-Tetrakis(3-hydroxytetradecanoyl)-D-glucosaminyl-1,6-beta-D-glucosamine 1,4'-bisphosphate => Deacyl-lipid IVA. 2,3,2'3'-Tetrakis(3-hydroxytetradecanoyl)-D-glucosaminyl-1,6-beta-D-glucosamine 1,4'-bisphosphate + H2O <=> Deacyl-lipid IVA + (R)-3-Hydroxymyristic acid (R12199, EC 3.1.1.-). Catalysed by lipid A 3-O-deacylase: Bsp3421_005551.
* Octadecanoyl-[acyl-carrier protein] + H. pylori KDO2-lipid IVA <=> Stearoyl-KDO2-lipid IVA + Acyl-carrier protein (R12193, EC 2.3.1.-). Catalysed by Kdo2-lipid IVA lauroyltransferase/acyltransferase: Bsp3421_004179, Bsp3421_005849.
* 3-Deoxy-D-manno-octulosonyl-lipid IV(A) + CMP-3-deoxy-D-manno-octulosonate <=> Di[3-deoxy-D-manno-octulosonyl]-lipid IV(A) + CMP (R06285, EC 2.4.99.13). Catalysed by 3-deoxy-D-manno-octulosonic-acid transferase: waaA.

Other genes on the map:
* waaF (Bsp3421_005329): lipopolysaccharide heptosyltransferase II [K02843; EC 2.4.99.24]
* Bsp3421_004938: glycosyltransferase family 9 protein [K02849; EC 2.4.99.25]
